Lactobacillus sp. HMSC17G08 (Tjmoutinho/Lactobacillus): Geraniol degradation
Organism: Lactobacillus sp. HMSC17G08
3 reactions and 1 gene.
The model file names no subsystems; reactions are grouped by the subsystem or pathway that their identifiers have in BiGG, VMH, KEGG or MetaCyc, so a group may be only a fragment of its pathway.

reaction | equation | compartment | EC | gene rule | PMID
rxn07875 | H2O + NAD + Geranial <=> NADH + 2 H+ + Geranic acid | cytosol | 1.2.1.-, 1.2.1.86 | 1581051_._3_._peg_._1228 | -
rxn07876 | H2O + NAD + (R)-(+)-Citronellal <=> NADH + 2 H+ + Citronellate | cytosol | 1.2.1.- | 1581051_._3_._peg_._1228 | -
rxn07885 | H2O + NAD + (S)-(-)-Citronellal <=> NADH + 2 H+ + Citronellate | cytosol | 1.2.1.- | 1581051_._3_._peg_._1228 | -